# Phenylalanine, tyrosine and tryptophan biosynthesis - Nostoc sp. ATCC 53789
KEGG pathway nost00400
Organism: Nostoc sp. ATCC 53789 (Prokaryotes > Bacteria > Cyanobacteriota > Nostoc)
Derived from the reference map by orthology, which does not show that the pathway is active here.
Class: Metabolism > Amino acid metabolism

Tryptophan biosynthesis, chorismate => tryptophan (module M00023, complete in this genome):
1. Chorismate => Anthranilate. Chorismate + Ammonia <=> Anthranilate + Pyruvate + H2O (R00985, EC 4.1.3.27). Catalysed by anthranilate synthase component I: trpE (GJB62_10865); anthranilate synthase component II: GJB62_27750; anthranilate synthase: GJB62_29535. Alternatively: Chorismate + L-Glutamine <=> Anthranilate + Pyruvate + L-Glutamate (R00986, EC 4.1.3.27). Catalysed by anthranilate synthase component I: trpE; anthranilate synthase component II: GJB62_27750; anthranilate synthase: GJB62_29535.
2. Anthranilate <=> N-(5-Phospho-D-ribosyl)anthranilate. N-(5-Phospho-D-ribosyl)anthranilate + Diphosphate <=> Anthranilate + 5-Phospho-alpha-D-ribose 1-diphosphate (R01073, EC 2.4.2.18). Catalysed by anthranilate phosphoribosyltransferase: trpD (GJB62_28950), trpD (GJB62_29560).
3. N-(5-Phospho-D-ribosyl)anthranilate <=> 1-(2-Carboxyphenylamino)-1-deoxy-D-ribulose 5-phosphate (R03509, EC 5.3.1.24). Catalysed by phosphoribosylanthranilate isomerase: GJB62_28370.
4. 1-(2-Carboxyphenylamino)-1-deoxy-D-ribulose 5-phosphate <=> Indoleglycerol phosphate. 1-(2-Carboxyphenylamino)-1-deoxy-D-ribulose 5-phosphate <=> Indoleglycerol phosphate + CO2 + H2O (R03508, EC 4.1.1.48). Catalysed by indole-3-glycerol phosphate synthase: trpC (GJB62_14065), trpC (GJB62_19230), trpC (GJB62_29540).
5. Indoleglycerol phosphate <=> L-Tryptophan. L-Serine + Indoleglycerol phosphate <=> L-Tryptophan + D-Glyceraldehyde 3-phosphate + H2O (R02722, EC 4.2.1.20). Catalysed by tryptophan synthase alpha chain: trpA (GJB62_29550), trpA (GJB62_30020); tryptophan synthase beta chain: trpB (GJB62_19260), trpB (GJB62_29555).

Shikimate pathway, phosphoenolpyruvate + erythrose-4P => chorismate (module M00022, partly present):
1. Phosphoenolpyruvate + D-Erythrose 4-phosphate => 2-Dehydro-3-deoxy-D-arabino-heptonate 7-phosphate. Phosphoenolpyruvate + D-Erythrose 4-phosphate + H2O <=> 2-Dehydro-3-deoxy-D-arabino-heptonate 7-phosphate + Orthophosphate (R01826, EC 2.5.1.54). Catalysed by 3-deoxy-7-phosphoheptulonate synthase: GJB62_05500; 3-deoxy-7-phosphoheptulonate synthase: aroF (GJB62_06420), aroF (GJB62_17195), aroF (GJB62_27600), aroF (GJB62_29565).
2. 2-Dehydro-3-deoxy-D-arabino-heptonate 7-phosphate => 3-Dehydroquinate. 2-Dehydro-3-deoxy-D-arabino-heptonate 7-phosphate <=> 3-Dehydroquinate + Orthophosphate (R03083, EC 4.2.3.4). Catalysed by 3-dehydroquinate synthase: GJB62_13905, GJB62_29530.
3. 3-Dehydroquinate <=> 3-Dehydroshikimate. 3-Dehydroquinate <=> 3-Dehydroshikimate + H2O (R03084, EC 4.2.1.10). Catalysed by 3-dehydroquinate dehydratase II: aroQ (GJB62_21905).
4. 3-Dehydroshikimate <=> Shikimate. Reaction R02413. No gene is listed for this step.
5. Shikimate => Shikimate 3-phosphate. ATP + Shikimate <=> ADP + Shikimate 3-phosphate (R02412, EC 2.7.1.71). Catalysed by shikimate kinase: GJB62_09545.
6. Shikimate 3-phosphate <=> 5-O-(1-Carboxyvinyl)-3-phosphoshikimate. Phosphoenolpyruvate + Shikimate 3-phosphate <=> Orthophosphate + 5-O-(1-Carboxyvinyl)-3-phosphoshikimate (R03460, EC 2.5.1.19). Catalysed by 3-phosphoshikimate 1-carboxyvinyltransferase: aroA (GJB62_29285).
7. 5-O-(1-Carboxyvinyl)-3-phosphoshikimate => Chorismate. 5-O-(1-Carboxyvinyl)-3-phosphoshikimate <=> Chorismate + Orthophosphate (R01714, EC 4.2.3.5). Catalysed by chorismate synthase: aroC (GJB62_16505).

Phenylalanine biosynthesis, chorismate => phenylpyruvate => phenylalanine (module M00024, partly present):
1. Chorismate <=> Prephenate (R01715, EC 5.4.99.5). Catalysed by chorismate mutase: aroH (GJB62_18775).
2. Prephenate => Phenylpyruvate. Prephenate <=> Phenylpyruvate + H2O + CO2 (R01373, EC 4.2.1.51). Catalysed by prephenate dehydratase: pheA (GJB62_18260).
3. Phenylpyruvate <=> L-Phenylalanine. L-Phenylalanine + 2-Oxoglutarate <=> Phenylpyruvate + L-Glutamate (R00694, EC 2.6.1.1, 2.6.1.9). Catalysed by aspartate aminotransferase: GJB62_00845; histidinol-phosphate aminotransferase: hisC (GJB62_06600), GJB62_26610.

Tyrosine biosynthesis, chorismate => HPP => tyrosine (module M00025, partly present):
1. Chorismate <=> Prephenate. Reaction R01715 (aroH), as in step 1 of module M00024.
2. Prephenate <=> 3-(4-Hydroxyphenyl)pyruvate. Prephenate + NAD+ <=> 3-(4-Hydroxyphenyl)pyruvate + CO2 + NADH + H+ (R01728, EC 1.3.1.12). Catalysed by prephenate dehydrogenase: tyrA (GJB62_29520).
3. 3-(4-Hydroxyphenyl)pyruvate <=> L-Tyrosine. L-Tyrosine + 2-Oxoglutarate <=> 3-(4-Hydroxyphenyl)pyruvate + L-Glutamate (R00734, EC 2.6.1.1, 2.6.1.9). Catalysed by aspartate aminotransferase: GJB62_00845; histidinol-phosphate aminotransferase: hisC, GJB62_26610.

Further reactions:
  L-Arogenate => L-Tyrosine. L-Arogenate + NADP+ <=> L-Tyrosine + CO2 + NADPH + H+ (R00733, EC 1.3.1.78). Catalysed by arogenate dehydrogenase (NADP+): GJB62_01115.
  L-Arogenate => L-Phenylalanine. L-Arogenate <=> L-Phenylalanine + H2O + CO2 (R00691, EC 4.2.1.51). Catalysed by prephenate dehydratase: pheA.
  Indoleglycerol phosphate <=> Indole. Indoleglycerol phosphate <=> Indole + D-Glyceraldehyde 3-phosphate (R02340, EC 4.2.1.20). Catalysed by tryptophan synthase alpha chain: trpA; tryptophan synthase beta chain: trpB.
  Indole => L-Tryptophan. L-Serine + Indole <=> L-Tryptophan + H2O (R00674, EC 4.2.1.20). Catalysed by tryptophan synthase alpha chain: trpA; tryptophan synthase beta chain: trpB.
  Phenylpyruvate => 2-Benzylmalic acid. Phenylpyruvate + Acetyl-CoA + H2O <=> 2-Benzylmalic acid + CoA (R10500, EC 2.3.3.-). Catalysed by benzylmalate synthase: GJB62_22680.
  2-Benzylmalic acid <=> 3-Benzylmalic acid (R10501, EC 4.2.1.-). Catalysed by 3-benzylmalate isomerase: GJB62_22715.
  3-Benzylmalic acid => 2-Oxo-4-phenylbutyric acid. 3-Benzylmalic acid + NAD+ <=> 2-Oxo-4-phenylbutyric acid + CO2 + NADH + H+ (R10502, EC 1.1.1.-). Catalysed by 3-benzylmalate dehydrogenase: GJB62_22720.

Other genes on the map:
  GJB62_08405: 3-dehydroquinate synthase [K28327; EC 4.2.3.230]

Modules complete in this genome:
  Tryptophan biosynthesis, chorismate => tryptophan (M00023)
